46679.0 (lanl/friendlyNets): Amino sugar and nucleotide sugar metabolism
Organism: Pseudomonas mucidolens
16 reactions and 15 genes.
The model file names no subsystems; reactions are grouped by the subsystem or pathway that their identifiers have in BiGG, VMH, KEGG or MetaCyc, so a group may be only a fragment of its pathway.

1. N-Acetyl-D-glucosamine-6-phosphate amidohydrolase, EC 3.5.1.25
   N-Acetyl-D-glucosamine 6-phosphate + H2O <=> Acetate + D-Glucosamine phosphate  (cytosol)
   Genes: SDV03550.1

2. D-glucosamine-6-phosphate aminohydrolase (ketol isomerizing), EC 3.5.99.6
   H2O + D-Glucosamine phosphate => NH3 + D-fructose-6-phosphate  (cytosol)
   Genes: SDV03555.1

3. D-Glucosamine 1-phosphate 1,6-phosphomutase, EC 5.4.2.10
   D-Glucosamine1-phosphate <=> D-Glucosamine phosphate  (cytosol)
   Genes: SDV05337.1

4. N-Acetyl-D-glucosamine 6-phosphate 2-epimerase, EC 5.1.3.9
   N-Acetyl-D-glucosamine 6-phosphate <=> N-Acetylmannosamine 6-phosphate  (cytosol)
   Genes: SDU88236.1

5. UDP-N-acetylmuramate:NADP+ oxidoreductase, EC 1.1.1.158, 1.3.1.98
   NADP + UDP-MurNAc <=> UDP-N-acetylglucosamine enolpyruvate + NADPH + H+  (cytosol)
   Genes: SDV01407.1

6. chitobiose N-acetylglucosaminohydrolase, EC 3.2.1.52
   Chitobiose + H2O => 2 N-Acetyl-D-glucosamine  (cytosol)
   Genes: SDU99947.1

7. N-acetyl-D-glucosamine 2-epimerase, EC 2.7.1.59, 5.1.3.8
   N-Acetyl-D-glucosamine <=> N-Acetyl-D-mannosamine  (cytosol)
   Genes: SDU84902.1

8. rxn07473, EC 1.1.1.305
   NAD + UDPglucuronate => NADH + CO2 + UDP-L-Ara4O  (cytosol)
   Genes: SDU94442.1

9. rxn07474, EC 2.6.1.87, 2.6.1.92
   UDP-L-Ara4O + L-Glutamate <=> UDP-L-Ara4N + 2-Oxoglutarate  (cytosol)
   Genes: SDV09876.1

10. rxn07475, EC 2.1.2.13
   10-Formyltetrahydrofolate + UDP-L-Ara4N <=> UDP-L-Ara4FN + H+ + Tetrahydrofolate  (cytosol)
   Genes: SDU94442.1

11. Acetyl-CoA:D-glucosamine-1-phosphate N-acetyltransferase, EC 2.3.1.157
   D-Glucosamine1-phosphate + Acetyl-CoA => N-Acetyl-D-glucosamine1-phosphate + CoA + H+  (cytosol)
   Genes: (SDU93403.1 or SDV08728.1 or SDU95317.1) and (SDU93403.1 or SDV08728.1 or SDU95317.1)

12. UTP:N-acetyl-alpha-D-glucosamine-1-phosphate uridylyltransferase, EC 2.7.7.23
   UTP + N-Acetyl-D-glucosamine1-phosphate => PPi + UDP-N-acetylglucosamine  (cytosol)
   Genes: (SDU93403.1 or SDV08728.1 or SDU95317.1) and (SDU93403.1 or SDV08728.1 or SDU95317.1)

13. UDP-N-acetyl-D-glucosamine 2-epimerase, EC 3.2.1.183, 5.1.3.14
   H2O + UDP-N-acetylglucosamine => N-Acetyl-D-mannosamine + UDP  (cytosol)
   Genes: SDU99356.1

14. UDP-N-acetyl-D-glucosamine 2-epimerase, EC 5.1.3.14
   UDP-N-acetylglucosamine <=> UDP-N-acetyl-D-mannosamine  (cytosol)
   Genes: SDU99356.1

15. UDP-N-acetyl-D-mannosamine:NAD+ 1-oxidoreductase, EC 1.1.1.-, 1.1.1.336
   UDP-N-acetyl-D-mannosamine + H2O + 2 NAD <=> UDP-N-acetyl-D-mannosaminouronate + 2 NADH + 3 H+  (cytosol)
   Genes: SDU99350.1

16. Phosphoenolpyruvate:UDP-N-acetyl-D-glucosamine 1-carboxyvinyl-transferase, EC 2.5.1.7
   UDP-N-acetylglucosamine + Phosphoenolpyruvate => Phosphate + UDP-N-acetylglucosamine enolpyruvate  (cytosol)
   Genes: SDU82536.1